Fusarium_graminearum_carvefungi_52biomass_shared_interface (JorgeAEP/JorgeEspejel_MasterThesis): Reactions with no subsystem (part 2 of 2)
Organism: Fusarium graminearum
263 reactions and 120 genes.

- dodecanoyl-CoA + H2O => coenzyme A(4-) + dodecanoate + H+ in the peroxisome. acyl-CoA hydrolase (3.1.2.2|3.1.2.20) (EC 3.1.2.19), encoded by FGSG_09692.
- ATP(4-) + coenzyme A(4-) + tridecanoate => AMP(2-) + diphosphate(3-) + tridecanoyl-CoA in the peroxisome. long-chain-fatty-acid:CoA ligase (AMP-forming) (6.2.1.3), encoded by FGSG_01419 or FGSG_08543.
- tridecanoyl-CoA + H2O => tridecanoate + coenzyme A(4-) + H+ in the peroxisome. acyl-CoA hydrolase (3.1.2.2|3.1.2.20), encoded by FGSG_09692.
- ATP(4-) + coenzyme A(4-) + tetradecanoate => AMP(2-) + diphosphate(3-) + myristoyl-CoA(4-) in the peroxisome. long-chain-fatty-acid:CoA ligase (AMP-forming) (6.2.1.3), encoded by FGSG_01419 or FGSG_08543.
- dioxygen + myristoyl-CoA(4-) => hydrogen peroxide + (2E)-tetradecenoyl-CoA in the peroxisome. acyl-CoA oxidase (1.3.3.6), encoded by FGSG_02287.
- H2O + myristoyl-CoA(4-) => coenzyme A(4-) + H+ + tetradecanoate in the peroxisome. long-chain fatty-acyl-CoA hydrolase (3.1.2.2|3.1.2.20), encoded by FGSG_09692.
- ATP(4-) + coenzyme A(4-) + palmitate => AMP(2-) + palmitoyl-CoA(4-) + diphosphate(3-) in the peroxisome. long-chain-fatty-acid---CoA ligase (6.2.1.3), encoded by FGSG_01419 or FGSG_08543.
- dioxygen + palmitoyl-CoA(4-) => hydrogen peroxide + (2E)-hexadecenoyl-CoA in the peroxisome. acyl-CoA oxidase (1.3.3.6), encoded by FGSG_02287.
- ATP(4-) + coenzyme A(4-) + (9Z)-hexadecenoate => AMP(2-) + (9Z)-palmitoleoyl-CoA + diphosphate(3-) in the peroxisome. long-chain-fatty-acid---CoA ligase (6.2.1.3), encoded by FGSG_01419 or FGSG_08543.
- H2O + (9Z)-palmitoleoyl-CoA => coenzyme A(4-) + H+ + (9Z)-hexadecenoate in the peroxisome. palmitoyl-CoA hydrolase (3.1.2.2|3.1.2.20), encoded by FGSG_09692.
- ATP(4-) + coenzyme A(4-) + H+ + stearate => AMP(2-) + diphosphate(3-) + stearoyl-CoA(4-) in the peroxisome. long-chain-fatty-acid---CoA ligase (6.2.1.3), encoded by FGSG_01419 or FGSG_08543.
- dioxygen + stearoyl-CoA(4-) => hydrogen peroxide + (2E)-octadecenoyl-CoA in the peroxisome. acyl-CoA oxidase (1.3.3.6), encoded by FGSG_02287.
- H2O + stearoyl-CoA(4-) => coenzyme A(4-) + 2 H+ + stearate in the peroxisome. stearoyl-CoA hydrolase (3.1.2.2|3.1.2.20), encoded by FGSG_09692.
- arachidate + ATP(4-) + coenzyme A(4-) => AMP(2-) + icosanoyl-CoA(4-) + diphosphate(3-) in the peroxisome. long-chain-fatty-acid---CoA ligase (6.2.1.3), encoded by FGSG_01419 or FGSG_08543.
- icosanoyl-CoA(4-) + dioxygen => (2E)-icosenoyl-CoA + hydrogen peroxide in the peroxisome. acyl-CoA oxidase (1.3.3.6), encoded by FGSG_02287.
- ATP(4-) + behenate + coenzyme A(4-) => AMP(2-) + behenoyl-CoA(4-) + diphosphate(3-) in the peroxisome. long-chain-fatty-acid---CoA ligase (6.2.1.3), encoded by FGSG_01419 or FGSG_08543.
- behenoyl-CoA(4-) + dioxygen => (2E)-docosenoyl-CoA + hydrogen peroxide in the peroxisome. acyl-CoA oxidase (1.3.3.6), encoded by FGSG_02287.
- ATP(4-) + coenzyme A(4-) + lignocerate => AMP(2-) + diphosphate(3-) + tetracosanoyl-CoA in the peroxisome. long-chain-fatty-acid---CoA ligase (6.2.1.3), encoded by FGSG_01419 or FGSG_08543.
- dioxygen + tetracosanoyl-CoA => hydrogen peroxide + (2E)-tetracosenoyl-CoA in the peroxisome. acyl-CoA oxidase (1.3.3.6), encoded by FGSG_02287.
- ATP(4-) + coenzyme A(4-) + cerotate => AMP(2-) + hexacosanoyl-CoA + diphosphate(3-) in the peroxisome. long-chain-fatty-acid---CoA ligase (6.2.1.3), encoded by FGSG_01419 or FGSG_08543.
- hexacosanoyl-CoA + dioxygen => hydrogen peroxide + (2E)-hexacosenoyl-CoA in the peroxisome. acyl-CoA oxidase (1.3.3.6), encoded by FGSG_02287.
- ATP(4-) + coenzyme A(4-) + octanoate => AMP(2-) + octanoyl-CoA(4-) + diphosphate(3-) in the peroxisome. long-chain-fatty-acid---CoA ligase (6.2.1.3), encoded by FGSG_01419 or FGSG_08543.
- octanoyl-CoA(4-) + dioxygen => (2E)-octenoyl-CoA + hydrogen peroxide in the peroxisome. acyl-CoA oxidase (1.3.3.6), encoded by FGSG_02287.
- H2O + octanoyl-CoA(4-) => coenzyme A(4-) + H+ + octanoate in the peroxisome. acyl-CoA hydrolase (3.1.2.2|3.1.2.20), encoded by FGSG_09692.
- H2O + 1-phosphatidyl-1D-myo-inositol 3,5-bisphosphate(5-) => phosphate + 1-phosphatidyl-1D-myo-inositol 3-phosphate(3-) in the cytosol. phosphatidylinositol 3.5-bisphosphate 5-phosphatase (3.1.3.-), no gene assigned.
- H2O + 1-phosphatidyl-1D-myo-inositol 4-phosphate(3-) => phosphate + 1-phosphatidyl-1D-myo-inositol(1-) in the cytosol. phosphatidyl-myo-inositol-4-phosphate 4-phosphohydrolase (3.1.3.-), no gene assigned.
- H+ + 1-phosphatidyl-1D-myo-inositol(1-) => 0.8214 1-phosphatidyl-1D-myo-inositol 1 gram (monounsaturated) in the cytosol. 1-phosphatidyl-1D-myo-inositol 1 gram (monounsaturated), no gene assigned.
- 1-acyl-sn-glycerol 3-phosphate + H2O => 1-acylglycerol + phosphate in the cytosol. 1-acyl-sn-glycerol 3-phosphate phosphohydrolase (3.1.3.2|3.1.3.106), encoded by FGSG_05443.
- 2-monoglyceride <=> 1-acylglycerol in the cytosol. artificial, no gene assigned.
- H2O + phosphatidate => 1,2-diacyl-sn-glycerol + phosphate in the cytosol. (3.1.3.4), encoded by XP_011316593.1.
- 1,2-diacyl-sn-glycerol + H2O => 2-monoglyceride + fatty acid in the cytosol. triacylglycerol lipase (3.1.1.3), encoded by FGSG_07555.
- sphingosine 1-phosphate(1-) + H2O => sphingosine(1+) + phosphate in the cytosol. (3.1.3.4|3.1.3.-), encoded by XP_011316593.1.
- H2O + UMP(2-) => aldehydo-D-ribose 5-phosphate(2-) + uracil in the cytosol. uracil phosphoribosyltransferas (3.2.2.-), no gene assigned.
- H2O + adenosine 3',5'-bismonophosphate(4-) => AMP(2-) + phosphate in the cytosol. adenosine-3'.5'-bisphosphate 3'-phosphohydrolase (3.1.3.7), encoded by FGSG_01708 or FGSG_07103 or FGSG_09532.
- pseudouridine 5'-phosphate(2-) + H2O => pseudouridine + phosphate in the cytosol. pseudouridine-5'-phosphate phosphohydrolase (3.1.3.96), encoded by FGSG_04189.
- 3-sulfinopyruvate + H2O => H+ + pyruvate + sulfite in the cytosol. (3.13.1) (EC 3.13.1.-), no gene assigned.
- H2O + maltotriose => maltose + alpha-D-glucose in the cytosol. Alpha-glucosidase (EC 3.2.1.20), encoded by FGSG_03462.
- H2O + maltose => 2 alpha-D-glucose in the cytosol. (3.2.1.21), encoded by FGSG_12712 or FGSG_00166.
- H2O + sucrose => D-fructose + alpha-D-glucose in the cytosol. sucrose glucohydrolase (3.2.1.20|3.2.1.26|3.2.1.48|3.2.1.10), encoded by FGSG_03288 or FGSG_08415.
- dATP(4-) + D-fructose => dADP(3-) + beta-D-fructofuranose 6-phosphate(2-) + H+ in the cytosol. dATP:D-fructose 6-phosphotransferase (2.7.1.1), encoded by FGSG_13665.
- beta-D-fructofuranose 6-phosphate(2-) <=> dihydroxyacetone + D-glyceraldehyde 3-phosphate(2-) in the cytosol. Fructose-6-phosphate aldolase (4.1.2.13) (EC 4.1.2.-), no gene assigned.
- D-glyceraldehyde 3-phosphate(2-) + H2O => D-glyceraldehyde + phosphate in the cytosol. glyceraldehyde 3-phosphate phosphatase (3.1.3.-), no gene assigned.
- D-fructose + ITP(4-) => beta-D-fructofuranose 6-phosphate(2-) + H+ + IDP(3-) in the cytosol. ITP:D-fructose 6-phosphotransferase (2.7.1.1), encoded by FGSG_13665.
- H2O + sucrose => D-fructose + alpha-D-glucose in the extracellular. sucrose glucohydrolase (3.2.1.20|3.2.1.26|3.2.1.48|3.2.1.10), encoded by FGSG_03288 or FGSG_08415.
- cellobiose + H2O => 2 alpha-D-glucose in the cytosol. cellobiose glucosidase (3.2.1.21), encoded by FGSG_12712 or FGSG_00166.
- cellulose + H2O => cellodextrin + 2 H+ in the extracellular. cellulase (3.2.1.4), encoded by FGSG_07617.
- cellodextrin + H2O => cellobiose in the extracellular. cellobiohydrolase (3.2.1.91), encoded by XP_011316255.1.
- xylan + H2O => D-xylose in the extracellular. xylanase (3.2.1.8), encoded by FGSG_10411.
- ceramide C (C24) + H2O => sphingosine(1+) + lignocerate in the cytosol. N-Acylsphingosine amidohydrolase (3.5.1.23), encoded by FGSG_04738.
- ceramide C (C26) + H2O => sphingosine(1+) + cerotate in the cytosol. N-Acylsphingosine amidohydrolase (3.5.1.23), encoded by FGSG_04738.
- acetamide + H2O => acetate + ammonium in the cytosol. Acetamide amidohydrolase (3.5.1.4), encoded by FGSG_05263.
- coenzyme A(4-) + H2O => 2 H+ + D-pantetheine 4'-phosphate(2-) + adenosine 3',5'-bismonophosphate(4-) in the mitochondrion. CoA nucleotidohydrolase (3.6.1.-), no gene assigned.
- H2O + polyphosphate => phosphate + H+ in the cytosol. polyphosphate polyphosphohydrolase (3.6.1.10) (EC 3.6.1.-, 3.6.1.11), encoded by XP_011316918.1.
- GDP-alpha-D-mannose(2-) + H2O => GMP(2-) + 2 H+ + alpha-D-mannose 1-phosphate(2-) in the cytosol. ADP-sugar diphosphatase (3.6.1.21), encoded by FGSG_11699.
- GTP(4-) + H2O => GDP(3-) + H+ + phosphate in the cytosol. (3.6.1.5|3.6.5.1|3.6.5.2|3.6.5.3|3.6.5.4|3.6.5.5|3.6.5.6), encoded by FGSG_04270.
- H2O + 1,5-bis(diphospho)-1D-myo-inositol 2,3,4,6-tetrakisphosphate(13-) => 2 H+ + phosphate + 1-diphospho-1D-myo-inositol 2,3,4,5,6-pentakisphosphate(13-) in the cytosol. (3.6.1.52), encoded by FGSG_10876.
- GTP(4-) + 2 H2O => GMP(2-) + 2 H+ + 2 phosphate in the cytosol. Apyrase(3.6.1.5), encoded by FGSG_04270.
- trans-cinnamate(1-) + H+ => vinylbenzene + CO2 in the cytosol. trans-cinnamate carboxy-lyase (4.1.1.102), encoded by FGSG_04669.
- 2-isopropylmaleate(2-) + H2O <=> 3-carboxy-2-hydroxy-4-methylpentanoate in the cytosol. (2R,3S)-3-isopropylmalate hydro-lyase (2-isopropylmaleate-forming) (4.2.1.33), encoded by XP_011328121.1.
- 2,5-diamino-6-(1-D-ribitylamino)pyrimidin-4(3H)-one 5'-phosphate(2-) + H2O + H+ => 5-amino-6-(5-phosphoribitylamino)uracil(2-) + ammonium in the cytosol. (5.4.99.28), encoded by FGSG_02630.
- 5-amino-6-(5-phosphoribitylamino)uracil(2-) + H2O => 5-amino-6-(D-ribitylamino)uracil + phosphate in the cytosol. (3.1.3.-), no gene assigned.
- H2O + (9Z,12Z,15Z)-alpha-linolenoyl-CoA => coenzyme A(4-) + 3 H+ + (9Z,12Z,15Z)-alpha-linolenate in the cytosol. acyl-CoA hydrolase (3.1.2.2|3.1.2.20), encoded by FGSG_09692.
- 4.9208 Chitin monomer => chitin 1 g in the cytosol. artificial, no gene assigned.
- 0.954 dATP(4-) + 0.636 dCTP(4-) + 0.636 dGTP(4-) + 0.954 dTTP(4-) + H2O + 3.179 H+ => DNA 1 g + 3.179 diphosphate(3-) in the cytosol. artificial, no gene assigned.
- 6.1736 (1->3)-beta-D-glucan => (1->3)-beta-D-glucan 1 g in the cytosol. artificial, no gene assigned.
- 1.1252 Ala-tRNA(Ala) + 0.3941 Arg-tRNA(Arg) + 0.2494 Asn-tRNA(Asn) + 0.7296 Asp-tRNA(Asp) + 0.0162 Cys-tRNA(Cys) + 0.2585 Gln-tRNA(Gln) + 0.7402 Glu-tRNA(Glu) + 0.7122 Gly-tRNA(Gly) + 18.0785 GTP(4-) + 19.0785 H2O + 0.1626 His-tRNA(His) + 0.4726 Ile-tRNA(Ile) + 0.7269 Leu-tRNA(Leu) + 0.7019 Lys-tRNA(Lys) + 0.1243 Met-tRNA(Met) + 0.3284 Phe-tRNA(Phe) + 0.4039 Pro-tRNA(Pro) + 0.4547 Ser-tRNA(Ser) + 0.4694 Thr-tRNA(Thr) + 0.0697 Trp-tRNA(Trp) + 0.2502 Tyr-tRNA(Tyr) + 0.649 Val-tRNA(Val) => 18.0785 GDP(3-) + 26.7439 H+ + 18.0785 phosphate + protein + 1.1252 TRNA(Ala) + 0.3941 TRNA(Arg) + 0.2494 TRNA(Asn) + 0.7296 TRNA(Asp) + 0.0162 TRNA(Cys) + 0.2585 TRNA(Gln) + 0.7402 tRNA(Glu) + 0.7122 TRNA(Gly) + 0.1626 TRNA(His) + 0.4726 TRNA(Ile) + 0.7269 TRNA(Leu) + 0.7019 TRNA(Lys) + 0.1243 TRNA(Met) + 0.3284 TRNA(Phe) + 0.4039 TRNA(Pro) + 0.4547 TRNA(Ser) + 0.4694 TRNA(Thr) + 0.0697 TRNA(Trp) + 0.2502 TRNA(Tyr) + 0.649 TRNA(Val) in the cytosol. artificial, no gene assigned.
- 2.52112 ergosterol => ergosterol 1 g in the endoplasmic reticulum. artificial, no gene assigned.
- 0.96 ergosterol 1 g + 0.04 zymosterol => sterol in the endoplasmic reticulum. artificial, no gene assigned.
- 2.59985 zymosterol => zymosterol in the endoplasmic reticulum. artificial, no gene assigned.
- 2.9211 alpha,alpha-trehalose => Trehalose 1 g in the cytosol. artificial, no gene assigned.
- H+ (hi_m) => H+ (h_m) in the mitochondrion. proton leakage, no gene assigned.
- 2 H+ + phosphatidate => 0.6582 phosphatidate 1 g (monounsaturated) in the cytosol. Phosphatidate 1 g (monounsaturated) transport, no gene assigned.
- 1,2-diacyl-sn-glycero-3-phosphocholine => 0.7454 Phosphocholine 1 g (monounsaturated) in the cytosol. Phosphocholine 1 g (monounsaturated) transport, no gene assigned.
- phosphatidylethanolamine zwitterion => 0.7033 phosphatidylethanolamine 1 g (monounsaturated) in the cytosol. phosphatidylethanolamine zwitterion transport, no gene assigned.
- H+ + 3-sn-phosphatidyl-L-serine(1-) => 0.7463 phosphoserine 1 g (monounsaturated) in the cytosol. 3-sn-phosphatidyl-L-serine(1-) transport, no gene assigned.
- 3-carboxy-4-methyl-2-oxopentanoate + H+ => 4-methyl-2-oxopentanoate + CO2 in the cytosol. spontaneous, no gene assigned.
- 2-aminomuconate semialdehyde + H+ => picolinic acid + H2O in the cytosol. spontaneous, no gene assigned.
- S-(hydroxymethyl)glutathione(1-) + NAD(1-) => S-formylglutathionate(1-) + H+ + NADH(2-) in the peroxisome. S-(hydroxymethyl)glutathione dehydrogenase (1.1.1.284), encoded by XP_011319147.1.
- S-formylglutathionate(1-) + H2O => formate + reduced glutathione in the peroxisome. S-Formylglutathione hydrolase (3.1.2.12), encoded by XP_011326313.1.
- formate + NAD(1-) => CO2 + NADH(2-) in the peroxisome. formate:NAD+ oxidoreductase (1.2.1.2|1.17.1.9), encoded by XP_011324753.1.
- methanol + dioxygen => formaldehyde + hydrogen peroxide in the cytosol. Methanol:oxygen oxidereductase (1.1.3.13), encoded by XP_011327306.1.
- methanol + hydrogen peroxide => formaldehyde + 2 H2O in the peroxisome. methanol:hydrogen-peroxide oxidoreductase (1.11.1.6|1.11.1.7|1.11.1.21), encoded by XP_011321829.1 or XP_011322820.1.
- 3 dioxygen + protoporphyrinogen(2-) => protoporphyrin(2-) + 3 hydrogen peroxide in the cytosol. protoporphyrinogen-IX:oxygen oxidoreductase (1.3.3.4), encoded by FGSG_01281.
- iron(2+) + protoporphyrin(2-) => 2 H+ + ferroheme b in the cytosol. protoheme ferro-lyase (protoporphyrin-forming) (4.99.1.1), no gene assigned.
- ferroheme b <=> ferrocytochrome c in the cytosol. Cytochrome c apocytochrome-c-lyase (4.4.1.17), encoded by FGSG_08129.
- D-alanine zwitterion + H2O + dioxygen => hydrogen peroxide + ammonium + pyruvate in the cytosol. D-alanine:oxygen oxidoreductase (deaminating) (1.4.3.3|1.4.3.19), encoded by XP_011328054.1 or FGSG_08170 or FGSG_10537 or XP_011317563.1.
- ferricytochrome c + 2 NADPH(4-) => ferrocytochrome c + H+ + 2 NADP(3-) in the cytosol. NADPH:ferricytochrome oxidoreductase (1.6.2.4), encoded by FGSG_01972 or FGSG_07596.
- 2-trans,6-trans-farnesyl diphosphate(3-) + 3 isopentenyl diphosphate => all-trans-hexaprenyl diphosphate + 3 diphosphate(3-) in the mitochondrion. (2E.6E)-farnesyl-diphosphate:isopentenyl-diphosphate farnesyltranstransferase (adding 3 isopentenyl units) (2.5.1.83), encoded by XP_011325442.1.
- cholesterol ester + H2O => fatty acid + cholesterol in the cytosol. cholesterol ester acylhydrolase (3.1.1.13), encoded by FGSG_07555.
- isocitric acid => glyoxylate + succinate(2-) in the mitochondrion. isocitrate glyoxylate-lyase (succinate-forming) (4.1.3.1), encoded by XP_011315789.1.
- (S)-3-hydroxy-3-methylglutaryl-CoA => acetoacetate + acetyl-CoA(4-) in the cytosol. (S)-3-hydroxy-3-methylglutaryl-CoA acetoacetate-lyase (acetyl-CoA-forming) (4.1.3.4), encoded by FGSG_00638 or FGSG_02785.
- L-serine zwitterion => ammonium + pyruvate in the cytosol. L-serine ammonia-lyase (4.3.1.17|4.3.1.19), encoded by FGSG_07162.
- L-threonine zwitterion => 2-oxobutanoate + ammonium in the cytosol. L-threonine ammonia-lyase (4.3.1.17|4.3.1.19), encoded by FGSG_07162.
- (S)-2-acetyl-2-hydroxybutanoate + H+ + NADPH(4-) => (2R,3R)-2,3-dihydroxy-3-methylpentanoate + NADP(3-) in the mitochondrion. (1.1.1.86), encoded by XP_011319056.1.
- 2-oxoglutarate + (S)-malate <=> (R)-2-hydroxyglutarate + oxaloacetate(2-) in the mitochondrion. For malate/oxaloacetate (1.1.99.40), encoded by XP_011327025.1.
- 2-oxoglutarate + (R)-lactate <=> (R)-2-hydroxyglutarate + pyruvate in the mitochondrion. (R)-2-hydroxyglutarate:pyruvate oxidoreductase [(R)-lactate-forming] (1.1.99.40), encoded by XP_011327025.1.
- (R)-2-hydroxyglutarate + dioxygen => 2-oxoglutarate + hydrogen peroxide in the mitochondrion. 2-hydroxyglutarate dehydrogenase (1.1.99.2), encoded by FGSG_05122.
- 2 ferrocytochrome c + hydrogen peroxide => 2 ferricytochrome c + 2 H2O in the mitochondrion. ferrocytochrome-c:hydrogen-peroxide oxidoreductase (1.11.1.5), encoded by XP_011317020.1.
- 2 ferricytochrome c + 4 H+ + ubiquinol-6 => 2 ferrocytochrome c + 4 H+ + ubiquinone-6 in the mitochondrion. Complex III (7.1.1.8) (EC 1.10.2.2), encoded by FGSG_05251.
- 4 ferrocytochrome c + 8 H+ + dioxygen => 4 ferricytochrome c + 2 H2O + 4 H+ in the mitochondrion. Complex IV - Ferrocytochrome-c:oxygen oxidoreductase (1.7.2.1|1.9.3.1) (EC 7.1.1.9), no gene assigned.
- 3-hexaprenyl-4-aminobenzoate + H+ + NADPH(4-) + dioxygen => 3-hexaprenyl-4,5-dihydroxybenzoate + H2O + NADP(3-) in the mitochondrion. (1.14.13.-), no gene assigned.
- (7Z)-dodecenoyl-CoA + FAD(3-) => (2E,7Z)-dodecadienoyl-CoA + FADH2(2-) + H+ in the mitochondrion. medium-chain acyl-CoA dehydrogenase (1.3.8.8|1.3.8.7), encoded by FGSG_05140.
- FADH2(2-) + ubiquinone-6 <=> FAD(3-) + H+ + ubiquinol-6 in the mitochondrion. Electron-transferring-flavoprotein:ubiquinone oxidoreductase (1.5.5.1), encoded by FGSG_08425.
- (5Z)-decenoyl-CoA + FAD(3-) => (2E,5Z)-decadienoyl-CoA + FADH2(2-) + H+ in the mitochondrion. medium-chain acyl-CoA dehydrogenase (1.3.8.8|1.3.8.7), encoded by FGSG_05140.
- octanoyl-CoA(4-) + FAD(3-) + H+ => (2E)-octenoyl-CoA + FADH2(2-) in the mitochondrion. medium-chain acyl-CoA dehydrogenase (1.3.8.8|1.3.8.7), encoded by FGSG_05140.
- FAD(3-) + myristoyl-CoA(4-) + H+ => FADH2(2-) + (2E)-tetradecenoyl-CoA in the mitochondrion. long-chain acyl-CoA dehydrogenase (1.3.8.8|1.3.8.7), encoded by FGSG_05140.
- FAD(3-) + stearoyl-CoA(4-) + H+ => FADH2(2-) + (2E)-octadecenoyl-CoA in the mitochondrion. long-chain acyl-CoA dehydrogenase (1.3.8.8|1.3.8.7|1.3.8.9), encoded by FGSG_05140.
- H+ + NADH(2-) + ubiquinone-6 => NAD(1-) + ubiquinol-6 in the mitochondrion. NADH:ubiquinone oxidoreductase (1.6.5.2|1.6.5.9|1.6.5.11 ), encoded by FGSG_01403.
- (R)-dihydrolipoamide + NAD(1-) <=> H+ + (R)-lipoamide + NADH(2-) in the mitochondrion. Dihydrolipoamide:NAD+ oxidoreductase (1.8.1.4), encoded by FGSG_05450 or XP_011327838.1.
- 5 H+ + NADH(2-) + ubiquinone-6 => 4 H+ + NAD(1-) + ubiquinol-6 in the mitochondrion. Complex I (7.1.1.2), encoded by XP_011323706.1.
- 2-Methylbutanal + H+ + NADH(2-) <=> 2-methylbutan-1-ol + NAD(1-) in the mitochondrion. primary alcohol:NAD+ oxidoreductase (1.1.1.1), encoded by XP_011317906.1.
- 2-methylpropanal + H+ + NADH(2-) <=> isobutanol + NAD(1-) in the mitochondrion. primary alcohol:NAD+ oxidoreductase (1.1.1.1), encoded by XP_011317906.1.
- choline + NAD(1-) <=> betaine aldehyde + H+ + NADH(2-) in the mitochondrion. choline dehydrogenase (1.1.1.1), encoded by XP_011317906.1.
- betaine aldehyde + H+ + NADPH(4-) => choline + NADP(3-) in the mitochondrion. choline dehydrogenase (1.1.1.1), encoded by XP_011317906.1.
- glycine zwitterion + NAD(1-) + (6S)-5,6,7,8-tetrahydrofolate <=> CO2 + (6R)-5,10-methylenetetrahydrofolate(2-) + NADH(2-) + ammonium in the mitochondrion. glycine cleavage system (1.4.4.2|1.8.1.4|2.1.2.10), encoded by FGSG_05450 or XP_011327838.1.
- ATP(4-) + NADH(2-) => ADP(3-) + H+ + NADPH(4-) in the mitochondrion. ATP:NADH 2'-phosphotransferase (2.7.1.86), encoded by FGSG_02072.
- ADP(3-) + 3 H+ + phosphate => ATP(4-) + H2O + 2 H+ in the mitochondrion. (7.2.2.19|7.1.2.2|7.1.2.1) (EC 3.6.3.14), encoded by XP_011326690.1.
- 3-hydroxypropionate + ATP(4-) + coenzyme A(4-) => 3-hydroxypropanoyl-CoA(4-) + ADP(3-) + phosphate in the mitochondrion. 3-hydroxypropionyl-CoA synthetase (6.2.1.-), no gene assigned.
- ATP(4-) + coenzyme A(4-) + (9Z)-myristoleate => AMP(2-) + (9Z)-tetradecenoyl-CoA + diphosphate(3-) in the mitochondrion. long-chain-fatty-acid:CoA ligase (AMP-forming) (6.2.1.3), encoded by FGSG_01419 or FGSG_08543.
- ATP(4-) + coenzyme A(4-) + H+ + stearate => AMP(2-) + diphosphate(3-) + stearoyl-CoA(4-) in the mitochondrion. long-chain-fatty-acid---CoA ligase (6.2.1.3), encoded by FGSG_01419 or FGSG_08543.
- 2-Methylbutanal + H+ + NADPH(4-) => 2-methylbutan-1-ol + NADP(3-) in the mitochondrion. primary alcohol:NAD+ oxidoreductase (1.1.1.1), encoded by XP_011317906.1.
- 2-methylpropanal + H+ + NADPH(4-) => isobutanol + NADP(3-) in the mitochondrion. alcohol dehydrogenase (isobutanol) (1.1.1.1), encoded by XP_011317906.1.
- H2O + NADPH(4-) => NADH(2-) + phosphate in the mitochondrion. (3.1.3.-), no gene assigned.
- S-adenosyl-L-methionine zwitterion + N-methylethanolamine <=> N,N-dimethylethanolamine + S-adenosyl-L-homocysteine zwitterion + 2 H+ in the cytosol. ethanolamine N-methyltransferase (2.1.1.-), no gene assigned.
- 3,4-dimethoxy cinnamic acid + S-adenosyl-L-homocysteine zwitterion + H+ => ferulate(1-) + S-adenosyl-L-methionine zwitterion in the cytosol. (2.1.1.-), no gene assigned.
- ferulate(1-) + H+ => 4-vinylguaiacol + CO2 in the cytosol. ferulate carboxy-lyase (4.1.1.102), encoded by FGSG_04669.
- veratraldehyde + NADPH(4-) + H+ => veratryl alcohol + NADP(3-) in the peroxisome. alcohol dehydrogenase (1.1.1.-), no gene assigned.
- veratryl alcohol + dioxygen => veratraldehyde + hydrogen peroxide in the peroxisome. (1.2.3.-), no gene assigned.
- (S)-malate + NADP(3-) => CO2 + NADPH(4-) + pyruvate in the peroxisome. (S)-Malate:NADP+ oxidoreductase(oxaloacetate-decarboxylating) (1.1.1.40), encoded by FGSG_00805.
- acyl-CoA + 9xi-episterol + 2 H+ => coenzyme A(4-) + episterol ester in the cytosol. sterol O-acyltransferase (2.3.1.26), encoded by FGSG_09863 or FGSG_02016.
- episterol ester + H2O => 9xi-episterol + fatty acid in the cytosol. sterol estarase (3.1.1.13), encoded by FGSG_07555.
- acyl-CoA + ergosterol + 2 H+ => coenzyme A(4-) + ergosterol ester in the cytosol. sterol O-acyltransferase (2.3.1.26), encoded by FGSG_09863 or FGSG_02016.
- ergosterol ester + H2O => ergosterol + fatty acid in the cytosol. sterol estarase (3.1.1.13), encoded by FGSG_07555.
- acyl-CoA + fecosterol + 2 H+ => coenzyme A(4-) + fecosterol ester in the cytosol. sterol O-acyltransferase (2.3.1.26), encoded by FGSG_09863 or FGSG_02016.
- fecosterol ester + H2O => fatty acid + fecosterol in the cytosol. sterol estarase (3.1.1.13), encoded by FGSG_07555.
- acyl-CoA + lanosterol + 2 H+ => coenzyme A(4-) + lanosterol ester in the cytosol. sterol O-acyltransferase (2.3.1.26), encoded by FGSG_09863 or FGSG_02016.
- H2O + lanosterol ester => fatty acid + lanosterol in the cytosol. sterol estarase (3.1.1.13), encoded by FGSG_07555.
- acyl-CoA + zymosterol + 2 H+ => coenzyme A(4-) + zymosterol ester in the cytosol. sterol O-acyltransferase (2.3.1.26), encoded by FGSG_09863 or FGSG_02016.
- H2O + zymosterol ester => fatty acid + zymosterol in the cytosol. sterol estarase (3.1.1.13), encoded by FGSG_07555.